# Thiamine metabolism - Saccharolobus islandicus M.14.25
KEGG pathway sia00730
Organism: Saccharolobus islandicus M.14.25 (Prokaryotes > Archaea > Thermoproteota > Saccharolobus)
Derived from the reference map by orthology, which does not show that the pathway is active here.
Class: Metabolism > Metabolism of cofactors and vitamins

## Thiamine biosynthesis, archaea, AIR (+ NAD+) => TMP/TPP (module M00896, complete in this genome)
Step 1: Glycine + NAD+ => ADP-5-ethyl-4-methylthiazole-2-carboxylate. NAD+ + Glycine + Hydrogen sulfide <=> Nicotinamide + ADP-5-ethyl-4-methylthiazole-2-carboxylate + 3 H2O (R12026, EC 2.4.2.59). Catalysed by sulfide-dependent adenosine diphosphate thiazole synthase: M1425_1670.
Step 2: ADP-5-ethyl-4-methylthiazole-2-carboxylate => 2-(2-Carboxy-4-methylthiazol-5-yl)ethyl phosphate. Reaction R10711. No gene is listed for this step.
Step 3: New starting compound: Aminoimidazole ribotide => 4-Amino-2-methyl-5-(phosphooxymethyl)pyrimidine. Aminoimidazole ribotide + S-Adenosyl-L-methionine <=> 4-Amino-2-methyl-5-(phosphooxymethyl)pyrimidine + 5'-Deoxyadenosine + L-Methionine + Formate + CO (R03472, EC 4.1.99.17). Catalysed by phosphomethylpyrimidine synthase: M1425_0954.
Step 4: 4-Amino-2-methyl-5-(phosphooxymethyl)pyrimidine => 4-Amino-5-hydroxymethyl-2-methylpyrimidine diphosphate. ATP + 4-Amino-2-methyl-5-(phosphooxymethyl)pyrimidine <=> ADP + 4-Amino-5-hydroxymethyl-2-methylpyrimidine diphosphate (R04509, EC 2.7.4.7). Catalysed by hydroxymethylpyrimidine kinase / phosphomethylpyrimidine kinase / thiamine-phosphate diphosphorylase: M1425_0185.
Step 5: 4-Amino-5-hydroxymethyl-2-methylpyrimidine diphosphate + 2-(2-Carboxy-4-methylthiazol-5-yl)ethyl phosphate => Thiamin monophosphate. 4-Amino-5-hydroxymethyl-2-methylpyrimidine diphosphate + 2-(2-Carboxy-4-methylthiazol-5-yl)ethyl phosphate <=> Thiamin monophosphate + Diphosphate + CO2 (R10712, EC 2.5.1.3). Catalysed by hydroxymethylpyrimidine kinase / phosphomethylpyrimidine kinase / thiamine-phosphate diphosphorylase: M1425_0185; thiamine-phosphate diphosphorylase: M1425_2075.
Step 6: Thiamin monophosphate => Thiamin diphosphate. ATP + Thiamin monophosphate <=> ADP + Thiamin diphosphate (R00617, EC 2.7.4.16). Catalysed by thiamine-monophosphate kinase: M1425_1900.

## Thiamine salvage pathway, HMP/HET => TMP (module M00899, partly present)
Step 1: 5-(2-Hydroxyethyl)-4-methylthiazole => 4-Methyl-5-(2-phosphooxyethyl)thiazole. Reaction R04448. No gene is listed for this step.
Step 2: New starting compound: 4-Amino-5-hydroxymethyl-2-methylpyrimidine => 4-Amino-2-methyl-5-(phosphooxymethyl)pyrimidine. ATP + 4-Amino-5-hydroxymethyl-2-methylpyrimidine <=> ADP + 4-Amino-2-methyl-5-(phosphooxymethyl)pyrimidine (R03471, EC 2.7.1.49). Catalysed by hydroxymethylpyrimidine kinase / phosphomethylpyrimidine kinase / thiamine-phosphate diphosphorylase: M1425_0185.
Step 3: 4-Amino-2-methyl-5-(phosphooxymethyl)pyrimidine => 4-Amino-5-hydroxymethyl-2-methylpyrimidine diphosphate. Reaction R04509 (M1425_0185), as in step 4 of module M00896.
Step 4: 4-Amino-5-hydroxymethyl-2-methylpyrimidine diphosphate + 4-Methyl-5-(2-phosphooxyethyl)thiazole => Thiamin monophosphate. 4-Amino-5-hydroxymethyl-2-methylpyrimidine diphosphate + 4-Methyl-5-(2-phosphooxyethyl)thiazole <=> Diphosphate + Thiamin monophosphate (R03223, EC 2.5.1.3). Catalysed by hydroxymethylpyrimidine kinase / phosphomethylpyrimidine kinase / thiamine-phosphate diphosphorylase: M1425_0185; thiamine-phosphate diphosphorylase: M1425_2075.

## Further reactions
- Adenylyl-[sulfur-carrier protein] => Thiocarboxy-[sulfur-carrier protein]. [Enzyme]-S-sulfanylcysteine + Adenylyl-[sulfur-carrier protein] + Reduced acceptor <=> AMP + Thiocarboxy-[sulfur-carrier protein] + [Enzyme]-cysteine + Acceptor (R07461, EC 2.8.1.4). Catalysed by tRNA uracil 4-sulfurtransferase: M1425_1769.
- Thiamin diphosphate => Thiamin monophosphate. Thiamin diphosphate + H2O <=> Thiamin monophosphate + Orthophosphate (R00615, EC 3.6.1.15). Catalysed by nucleoside-triphosphatase: M1425_2788.
- Thiamin diphosphate => Thiamin triphosphate. Thiamin diphosphate + ADP <=> Thiamin triphosphate + AMP (R11319, EC 2.7.4.3). Catalysed by adenylate kinase: M1425_1444.
- Thiamine => 4-Amino-5-hydroxymethyl-2-methylpyrimidine + 5-(2-Hydroxyethyl)-4-methylthiazole. Thiamine + H2O <=> 4-Amino-5-hydroxymethyl-2-methylpyrimidine + 5-(2-Hydroxyethyl)-4-methylthiazole + H+ (R02133, EC 3.5.99.2). Catalysed by thiaminase (transcriptional activator TenA): M1425_0023, M1425_2713.
- 4-Amino-5-aminomethyl-2-methylpyrimidine => 4-Amino-5-hydroxymethyl-2-methylpyrimidine. 4-Amino-5-aminomethyl-2-methylpyrimidine + H2O <=> 4-Amino-5-hydroxymethyl-2-methylpyrimidine + Ammonia (R09993, EC 3.5.99.2). Catalysed by thiaminase (transcriptional activator TenA): M1425_0023, M1425_2713.

## Modules complete in this genome
- Thiamine biosynthesis, archaea, AIR (+ NAD+) => TMP/TPP (M00896)
